Organism: Bos taurus
Category: Metabolic

Summary
A triglyceride (TG, triacylglycerol, TAG, or triacylglyceride) is an ester derived from glycerol and three fatty acids. Triglycerides are the main constituents of body fat in humans and other animals, as well as vegetable fat. They are also present in the blood to enable the bidirectional transference of adipose fat and blood glucose from the liver, and are a major component of human skin oils (Wikipedia). De novo biosynthesis of triglycerides is also known as the phosphatidic acid pathway, and it is mainly associated with the liver and adipose tissue. All membrane-localized enzymes are coloured dark green in the image. First, dihydroxyacetone phosphate (or glycerone phosphate) from glycolysis is used by the cytosolic enzyme glycerol-3-phosphate dehydrogenase [NAD(+)] to synthesize sn-glycerol 3-phosphate. Second, the mitochondrial outer membrane enzyme glycerol-3-phosphate acyltransferase esterifies an acyl-group to the sn-1 position of sn-glycerol 3-phosphate to form 1-acyl-sn-glycerol 3-phosphate (lysophosphatidic acid or LPA). The next three steps are localized to the endoplasmic reticulum membrane. The enzyme 1-acyl-sn-glycerol-3-phosphate acyltransferase converts LPA into phosphatidic acid (1,2-diacyl-sn-glycerol 3-phosphate) by esterifying an acyl-group to the sn-2 position of the glycerol backbone. Next, magnesium-dependent phosphatidate phosphatase catalyzes the conversion of phosphatidic acid into diacylglycerol. Last, the enzyme diacylglycerol O-acyltransferase synthesizes triacylglycerol from diacylglycerol and a fatty acyl-CoA.

Proteins
Glycerol-3-phosphate dehydrogenase [NAD(+)], cytoplasmic (GPD1, Q5EA88); Dihydroxyacetone phosphate acyltransferase (GNPAT, A4IF87); Lipin 1 (LPIN1, E1BPE8); Diacylglycerol O-acyltransferase 1 (DGAT1, Q8MK44); 1-acyl-sn-glycerol-3-phosphate acyltransferase alpha (AGPAT1, Q95JH2)

Metabolites
Coenzyme A; DG(14:1(9Z)/16:1(9Z)/0:0); Dihydroxyacetone phosphate; Glycerol 3-phosphate; Hydrogen Ion; LPA(14:1(9Z)/0:0); Meadoyl-CoA; Myristoleoyl-CoA; NAD; NADH; PA(14:1(9Z)/16:1(9Z)); Palmitoleyl-CoA; Phosphate; TG(14:1(9Z)/16:1(9Z)/20:3(5Z,8Z,11Z)); Water

Reactions and transport
1. NADH + Dihydroxyacetone phosphate + Hydrogen Ion => NAD + Glycerol 3-phosphate; enzyme: Glycerol-3-phosphate dehydrogenase [NAD(+)], cytoplasmic (GPD1)
2. Myristoleoyl-CoA + Glycerol 3-phosphate => Coenzyme A + LPA(14:1(9Z)/0:0); enzyme: Dihydroxyacetone phosphate acyltransferase (GNPAT)
3. Transport: LPA(14:1(9Z)/0:0) [Mitochondrial Outer Membrane] => LPA(14:1(9Z)/0:0) [Endoplasmic Reticulum Membrane]
4. LPA(14:1(9Z)/0:0) + Palmitoleyl-CoA => Coenzyme A + PA(14:1(9Z)/16:1(9Z)); enzyme: 1-acyl-sn-glycerol-3-phosphate acyltransferase alpha (AGPAT1)
5. PA(14:1(9Z)/16:1(9Z)) + Water => Phosphate + DG(14:1(9Z)/16:1(9Z)/0:0); enzyme: Lipin 1 (LPIN1)
6. Meadoyl-CoA + DG(14:1(9Z)/16:1(9Z)/0:0) => Coenzyme A + TG(14:1(9Z)/16:1(9Z)/20:3(5Z,8Z,11Z)); enzyme: Diacylglycerol O-acyltransferase 1 (DGAT1)

Linked pathways
Glycolysis via Dihydroxyacetone phosphate

Pathway: De Novo Triacylglycerol Biosynthesis TG(14:1(9Z)/16:1(9Z)/20:3(5Z,8Z,11Z)) (SMP0073179, PW074195)